m9-EX_pyr_e:5.0-EX_ura_e:6.67Context_Model (extrevaro/e-merlin): Inorganic Ion Transport and Metabolism
Organism: Escherichia coli str. K-12 substr. MG1655
40 reactions and 38 genes.
The model file names no subsystems; reactions are grouped by the subsystem or pathway that their identifiers have in BiGG, VMH, KEGG or MetaCyc, so a group may be only a fragment of its pathway.

1. Calcium / sodium antiporter (1:1)
   Calcium [cytosol] + Sodium [periplasm] <-> Sodium [cytosol] + Calcium [periplasm]
   Genes: yrbG [b3196]

2. Cadmium (Cd+2) ABC transporter (periplasm), EC 3.6.3.3, 3.6.3.46
   ATP C10H12N5O13P3 [cytosol] + Cadmium [cytosol] + H2O [cytosol] -> ADP C10H12N5O10P2 [cytosol] + H+ [cytosol] + Phosphate [cytosol] + Cadmium [periplasm]
   Genes: zntA [b3469]

3. Chloride transport out via proton antiport (2:1) (periplasm)
   H+ [cytosol] + 2 Chloride [periplasm] -> 2 Chloride [cytosol] + H+ [periplasm]
   Genes: clcA [b0155] or clcB [b1592]

4. Cyanide sulfurtransferase (periplasmic), EC 2.8.1.1
   Hydrogen cyanide + Thiosulfate -> H+ + Sulfite + Thiocyanate  (periplasm)
   Genes: pspE [b1308]

5. Enterochelin Esterase, EC 3.1.1
   Enterochelin + 3 H2O -> 3 2,3-dihydroxybenzoylserine + 3 H+  (cytosol)
   Genes: fes [b0585]

6. FMNH2-dependent monooxygenase, EC 1.14.14.5
   Reduced FMN + O2 + Isethionic acid -> FMN C17H19N4O9P + Glycolaldehyde + H+ + H2O + Sulfite  (cytosol)
   Genes: ssuD [b0935]

7. FMNH2-dependent monooxygenase (methanesulfonate), EC 1.14.14.34, 1.14.14.5, 1.14.14.
   Reduced FMN + Methanesulfonate + O2 -> Formaldehyde + FMN C17H19N4O9P + H+ + H2O + Sulfite  (cytosol)
   Genes: ssuD [b0935]

8. FMNH2-dependent monooxygenase (ethanesulfonate)
   Ethanesulfonate + Reduced FMN + O2 -> Acetaldehyde + FMN C17H19N4O9P + H+ + H2O + Sulfite  (cytosol)
   Genes: ssuD [b0935]

9. FMNH2-dependent monooxygenase (butanesulfonate), EC 1.14.14.5
   Reduced FMN + Butanesulfonate + O2 -> FMN C17H19N4O9P + Butanal C4H8O + H+ + H2O + Sulfite  (cytosol)
   Genes: ssuD [b0935]

10. FMNH2-dependent monooxygenase (sulfoacetate)
   Reduced FMN + O2 + Sulfoacetate -> FMN C17H19N4O9P + Glyoxylate + H+ + H2O + Sulfite  (cytosol)
   Genes: ssuD [b0935]

11. Iron (II) transport via ABC system (periplasm)
   ATP C10H12N5O13P3 [cytosol] + H2O [cytosol] + Fe2+ [periplasm] -> ADP C10H12N5O10P2 [cytosol] + Fe2+ [cytosol] + H+ [cytosol] + Phosphate [cytosol]
   Genes: feoB [b3409]

12. Iron (+2) transport in via permease (no H+)
   Fe2+ [periplasm] -> Fe2+ [cytosol]
   Genes: zupT [b3040]

13. Ferric 2,3-dihydroxybenzoylserine transport via ABC system (periplasm)
   ATP C10H12N5O13P3 [cytosol] + H2O [cytosol] + Ferric 2,3-dihydroxybenzoylserine [periplasm] -> ADP C10H12N5O10P2 [cytosol] + Ferric 2,3-dihydroxybenzoylserine [cytosol] + H+ [cytosol] + Phosphate [cytosol]
   Genes: fepC [b0588] and fepG [b0589] and fepD [b0590] and fepB [b0592]

14. Iron (III) transport via ABC system (periplasm to cytoplasm), EC 3.6.3.30
   ATP C10H12N5O13P3 [cytosol] + H2O [cytosol] + Iron (Fe3+) [periplasm] -> ADP C10H12N5O10P2 [cytosol] + Iron (Fe3+) [cytosol] + H+ [cytosol] + Phosphate [cytosol]

15. Mercury (Hg+2) ABC transporter (periplasm)
   ATP C10H12N5O13P3 [cytosol] + H2O [cytosol] + Mercury charged 2 Hg [cytosol] -> ADP C10H12N5O10P2 [cytosol] + H+ [cytosol] + Phosphate [cytosol] + Mercury charged 2 Hg [periplasm]
   Genes: zntA [b3469]

16. Fe-enterobactin transport via ABC system (periplasm), EC 3.6.3.34
   ATP C10H12N5O13P3 [cytosol] + H2O [cytosol] + Fe-enterobactin [periplasm] -> ADP C10H12N5O10P2 [cytosol] + Fe-enterobactin [cytosol] + H+ [cytosol] + Phosphate [cytosol]
   Genes: fepC [b0588] and fepG [b0589] and fepD [b0590] and fepB [b0592]

17. Enterochelin Esterase (Fe containing)
   Fe-enterobactin + 3 H2O -> 3 2,3-dihydroxybenzoylserine + Iron (Fe3+) + 3 H+  (cytosol)
   Genes: fes [b0585]

18. Ferroxamine reductase
   FADH2 + 2 Generic ferrioxamine-Fe-III -> FAD + 2 Fe2+ + 2 Ferroxamine minus Fe(3) + 2 H+  (cytosol)
   Genes: fhuF [b4367]

19. Ferroxamine reductase
   2 Generic ferrioxamine-Fe-III + Reduced FMN -> 2 Fe2+ + 2 Ferroxamine minus Fe(3) + FMN C17H19N4O9P + 2 H+  (cytosol)
   Genes: fhuF [b4367]

20. Ferroxamine reductase
   2 Generic ferrioxamine-Fe-III + Reduced riboflavin -> 2 Fe2+ + 2 Ferroxamine minus Fe(3) + 2 H+ + Riboflavin C17H20N4O6  (cytosol)
   Genes: fhuF [b4367]

21. Potassium transport in via proton symport (periplasm)
   H+ [periplasm] + Potassium [periplasm] -> H+ [cytosol] + Potassium [cytosol]
   Genes: kch [b1250] or kup [b3747] or (sapD [b1291] and trkG [b1363] and trkA [b3290]) or (sapD [b1291] and trkA [b3290] and trkH [b3849])

22. Magnesium (Mg+2) transport in/out via proton antiport (periplasm)
   2 H+ [cytosol] + Magnesium [periplasm] <-> Magnesium [cytosol] + 2 H+ [periplasm]

23. Manganese transport in via permease (no H+)
   Manganese [periplasm] -> Manganese [cytosol]
   Genes: zupT [b3040]

24. Molybdate transport via ABC system (periplasm), EC 3.6.3.29
   ATP C10H12N5O13P3 [cytosol] + H2O [cytosol] + Molybdate [periplasm] -> ADP C10H12N5O10P2 [cytosol] + H+ [cytosol] + Molybdate [cytosol] + Phosphate [cytosol]
   Genes: (modA [b0763] and modB [b0764] and modC [b0765]) or (cysA [b2422] and cysW [b2423] and cysU [b2424] and cysP [b2425]) or (cysA [b2422] and cysW [b2423] and cysU [b2424] and sbp [b3917])

25. Ammonia reversible transport (periplasm)
   Ammonium [periplasm] <-> Ammonium [cytosol]
   Genes: amtB [b0451] (can also be spontaneous)

26. Nitrate transport in via nitrite antiport (periplasm)
   Nitrite [cytosol] + Nitrate [periplasm] -> Nitrate [cytosol] + Nitrite [periplasm]
   Genes: narK [b1223] or narU [b1469]

27. Sodium proton antiporter (H:NA is 2) (periplasm)
   Sodium [cytosol] + 2 H+ [periplasm] -> 2 H+ [cytosol] + Sodium [periplasm]
   Genes: nhaA [b0019]

28. Sodium transport out via proton antiport (cytoplasm to periplasm)
   Sodium [cytosol] + H+ [periplasm] -> H+ [cytosol] + Sodium [periplasm]
   Genes: mdfA [b0842] or chaA [b1216]

29. Phosphate reversible transport via symport (periplasm)
   H+ [periplasm] + Phosphate [periplasm] <-> H+ [cytosol] + Phosphate [cytosol]
   Genes: pitB [b2987] or pitA [b3493]

30. Sulfate transport in via proton symport (periplasm to cytoplasm)
   H+ [periplasm] + Sulfate [periplasm] -> H+ [cytosol] + Sulfate [cytosol]
   Genes: dauA [b1206]

31. Sulfate transport via ABC system (periplasm), EC 3.6.3.25
   ATP C10H12N5O13P3 [cytosol] + H2O [cytosol] + Sulfate [periplasm] -> ADP C10H12N5O10P2 [cytosol] + H+ [cytosol] + Phosphate [cytosol] + Sulfate [cytosol]
   Genes: (modA [b0763] and modB [b0764] and modC [b0765]) or (cysA [b2422] and cysW [b2423] and cysU [b2424] and cysP [b2425]) or (cysA [b2422] and cysW [b2423] and cysU [b2424] and sbp [b3917])

32. Tungstate transport via ABC system (periplasm), EC 3.6.3.55
   ATP C10H12N5O13P3 [cytosol] + H2O [cytosol] + Tungstate [periplasm] -> ADP C10H12N5O10P2 [cytosol] + H+ [cytosol] + Phosphate [cytosol] + Tungstate [cytosol]
   Genes: modA [b0763] and modB [b0764] and modC [b0765]

33. Cobalt (Co+2) ABC transporter (periplasm)
   ATP C10H12N5O13P3 [cytosol] + Co2+ [cytosol] + H2O [cytosol] -> ADP C10H12N5O10P2 [cytosol] + H+ [cytosol] + Phosphate [cytosol] + Co2+ [periplasm]
   Genes: zntA [b3469]

34. Cobalt transport in via permease (no H+)
   Co2+ [periplasm] -> Co2+ [cytosol]
   Genes: zupT [b3040] or corA [b3816]

35. Copper (Cu+2) ABC transporter (periplasm), EC 3.6.3, 3.6.3.4
   Copper [cytosol] + ATP C10H12N5O13P3 [cytosol] + H2O [cytosol] -> ADP C10H12N5O10P2 [cytosol] + H+ [cytosol] + Phosphate [cytosol] + Copper [periplasm]
   Genes: zntA [b3469]

36. Copper transport in via permease (no H+)
   Copper [periplasm] -> Copper [cytosol]
   Genes: zupT [b3040]

37. Nickle (Ni+2) ABC transporter (periplasm), EC 3.6.3.24
   ATP C10H12N5O13P3 [cytosol] + H2O [cytosol] + Nickel [cytosol] -> ADP C10H12N5O10P2 [cytosol] + H+ [cytosol] + Phosphate [cytosol] + Nickel [periplasm]
   Genes: zntA [b3469]

38. Nickel (+2) transport in via permease (no H+)
   Nickel [periplasm] -> Nickel [cytosol]
   Genes: corA [b3816]

39. Zinc (Zn+2) ABC transporter, efflux (periplasm), EC 3.6.3.5
   ATP C10H12N5O13P3 [cytosol] + H2O [cytosol] + Zinc [cytosol] -> ADP C10H12N5O10P2 [cytosol] + H+ [cytosol] + Phosphate [cytosol] + Zinc [periplasm]
   Genes: zntA [b3469]

40. Zinc transport in via permease (no H+)
   Zinc [periplasm] -> Zinc [cytosol]
   Genes: zupT [b3040]

Genes: yrbG, zntA, clcA, clcB, zupT, corA, pspE, fes, ssuD, feoB, fepC, fepG, fepD, fepB, fhuF, kch, kup, sapD, trkG, trkA, trkH, modA, modB, modC, cysA, cysW, cysU, cysP, sbp, amtB, narK, narU, nhaA, mdfA, chaA, pitB, pitA, dauA